A KEGG organism pathway
Organism: Corynebacterium ulcerans 0102 (Prokaryotes > Bacteria > Actinomycetota > Corynebacterium) (part 1 of 5)
Projected from a reference pathway through KEGG orthologs, so not all of it need apply to this organism.

[Reaction sequence 1]
(1) Acetyl-[acyl-carrier protein] + Malonyl-[acyl-carrier protein] <=> Acetoacetyl-[acp]. Acetyl-[acyl-carrier protein] + Malonyl-[acyl-carrier protein] <=> Acetoacetyl-[acp] + CO2 + Acyl-carrier protein (R04355, EC 2.3.1.-). Catalysed by fatty acid synthase, bacteria type: fas (CULC0102_1860).
(2) Acetoacetyl-[acp] <=> (3R)-3-Hydroxybutanoyl-[acyl-carrier protein]. (3R)-3-Hydroxybutanoyl-[acyl-carrier protein] + NADP+ <=> Acetoacetyl-[acp] + NADPH + H+ (R04533, EC 2.3.1.-). Catalysed by fatty acid synthase, bacteria type: fas.
(3) (3R)-3-Hydroxybutanoyl-[acyl-carrier protein] <=> But-2-enoyl-[acyl-carrier protein]. (3R)-3-Hydroxybutanoyl-[acyl-carrier protein] <=> But-2-enoyl-[acyl-carrier protein] + H2O (R04428, EC 2.3.1.-). Catalysed by fatty acid synthase, bacteria type: fas.
(4) But-2-enoyl-[acyl-carrier protein] <=> Butyryl-[acp]. Butyryl-[acp] + NAD+ <=> But-2-enoyl-[acyl-carrier protein] + NADH + H+ (R04429, EC 2.3.1.-). Catalysed by fatty acid synthase, bacteria type: fas.
(5) Butyryl-[acp] + Malonyl-[acyl-carrier protein] <=> 3-Oxohexanoyl-[acp]. Butyryl-[acp] + Malonyl-[acyl-carrier protein] <=> 3-Oxohexanoyl-[acp] + CO2 + Acyl-carrier protein (R04952, EC 2.3.1.-). Catalysed by fatty acid synthase, bacteria type: fas.
(6) 3-Oxohexanoyl-[acp] <=> (3R)-3-Hydroxyhexanoyl-[acyl-carrier protein]. (3R)-3-Hydroxyhexanoyl-[acyl-carrier protein] + NADP+ <=> 3-Oxohexanoyl-[acp] + NADPH + H+ (R04953, EC 2.3.1.-). Catalysed by fatty acid synthase, bacteria type: fas.
(7) (3R)-3-Hydroxyhexanoyl-[acyl-carrier protein] <=> trans-Hex-2-enoyl-[acp]. (3R)-3-Hydroxyhexanoyl-[acyl-carrier protein] <=> trans-Hex-2-enoyl-[acp] + H2O (R04954, EC 2.3.1.-). Catalysed by fatty acid synthase, bacteria type: fas.
(8) trans-Hex-2-enoyl-[acp] <=> Hexanoyl-[acp]. Hexanoyl-[acp] + NAD+ <=> trans-Hex-2-enoyl-[acp] + NADH + H+ (R04955, EC 2.3.1.-). Catalysed by fatty acid synthase, bacteria type: fas.
(9) Hexanoyl-[acp] + Malonyl-[acyl-carrier protein] <=> 3-Oxooctanoyl-[acp]. Hexanoyl-[acp] + Malonyl-[acyl-carrier protein] <=> 3-Oxooctanoyl-[acp] + CO2 + Acyl-carrier protein (R04957, EC 2.3.1.-). Catalysed by fatty acid synthase, bacteria type: fas.
(10) 3-Oxooctanoyl-[acp] <=> (3R)-3-Hydroxyoctanoyl-[acyl-carrier protein]. (3R)-3-Hydroxyoctanoyl-[acyl-carrier protein] + NADP+ <=> 3-Oxooctanoyl-[acp] + NADPH + H+ (R04536, EC 2.3.1.-). Catalysed by fatty acid synthase, bacteria type: fas.
(11) (3R)-3-Hydroxyoctanoyl-[acyl-carrier protein] <=> trans-Oct-2-enoyl-[acp]. (3R)-3-Hydroxyoctanoyl-[acyl-carrier protein] <=> trans-Oct-2-enoyl-[acp] + H2O (R04537, EC 2.3.1.-). Catalysed by fatty acid synthase, bacteria type: fas.
(12) trans-Oct-2-enoyl-[acp] <=> Octanoyl-[acp]. Octanoyl-[acp] + NAD+ <=> trans-Oct-2-enoyl-[acp] + NADH + H+ (R04958, EC 2.3.1.-). Catalysed by fatty acid synthase, bacteria type: fas.
(13) Octanoyl-[acp] + Malonyl-[acyl-carrier protein] <=> 3-Oxodecanoyl-[acp]. Octanoyl-[acp] + Malonyl-[acyl-carrier protein] <=> 3-Oxodecanoyl-[acp] + CO2 + Acyl-carrier protein (R04960, EC 2.3.1.-). Catalysed by fatty acid synthase, bacteria type: fas.
(14) 3-Oxodecanoyl-[acp] <=> (3R)-3-Hydroxydecanoyl-[acyl-carrier protein]. (3R)-3-Hydroxydecanoyl-[acyl-carrier protein] + NADP+ <=> 3-Oxodecanoyl-[acp] + NADPH (R04534, EC 2.3.1.-). Catalysed by fatty acid synthase, bacteria type: fas.
(15) (3R)-3-Hydroxydecanoyl-[acyl-carrier protein] <=> trans-Dec-2-enoyl-[acp]. (3R)-3-Hydroxydecanoyl-[acyl-carrier protein] <=> trans-Dec-2-enoyl-[acp] + H2O (R04535, EC 2.3.1.-). Catalysed by fatty acid synthase, bacteria type: fas.
(16) trans-Dec-2-enoyl-[acp] <=> Decanoyl-[acp]. Decanoyl-[acp] + NAD+ <=> trans-Dec-2-enoyl-[acp] + NADH + H+ (R04961, EC 2.3.1.-). Catalysed by fatty acid synthase, bacteria type: fas.
(17) Decanoyl-[acp] + Malonyl-[acyl-carrier protein] <=> 3-Oxododecanoyl-[acp]. Decanoyl-[acp] + Malonyl-[acyl-carrier protein] <=> 3-Oxododecanoyl-[acp] + CO2 + Acyl-carrier protein (R04963, EC 2.3.1.-). Catalysed by fatty acid synthase, bacteria type: fas.
(18) 3-Oxododecanoyl-[acp] <=> (3R)-3-Hydroxydodecanoyl-[acyl-carrier protein]. (3R)-3-Hydroxydodecanoyl-[acyl-carrier protein] + NADP+ <=> 3-Oxododecanoyl-[acp] + NADPH + H+ (R04964, EC 2.3.1.-). Catalysed by fatty acid synthase, bacteria type: fas.
(19) (3R)-3-Hydroxydodecanoyl-[acyl-carrier protein] <=> trans-Dodec-2-enoyl-[acp]. (3R)-3-Hydroxydodecanoyl-[acyl-carrier protein] <=> trans-Dodec-2-enoyl-[acp] + H2O (R04965, EC 2.3.1.-). Catalysed by fatty acid synthase, bacteria type: fas.
(20) trans-Dodec-2-enoyl-[acp] <=> Dodecanoyl-[acyl-carrier protein]. Dodecanoyl-[acyl-carrier protein] + NAD+ <=> trans-Dodec-2-enoyl-[acp] + NADH + H+ (R04724, EC 2.3.1.-). Catalysed by fatty acid synthase, bacteria type: fas.
(21) Dodecanoyl-[acyl-carrier protein] + Malonyl-[acyl-carrier protein] <=> 3-Oxotetradecanoyl-[acp]. Dodecanoyl-[acyl-carrier protein] + Malonyl-[acyl-carrier protein] <=> 3-Oxotetradecanoyl-[acp] + CO2 + Acyl-carrier protein (R04726, EC 2.3.1.-). Catalysed by fatty acid synthase, bacteria type: fas.
(22) 3-Oxotetradecanoyl-[acp] <=> (3R)-3-Hydroxytetradecanoyl-[acyl-carrier protein]. (3R)-3-Hydroxytetradecanoyl-[acyl-carrier protein] + NADP+ <=> 3-Oxotetradecanoyl-[acp] + NADPH + H+ (R04566, EC 2.3.1.-). Catalysed by fatty acid synthase, bacteria type: fas.
(23) (3R)-3-Hydroxytetradecanoyl-[acyl-carrier protein] <=> trans-Tetradec-2-enoyl-[acp]. (3R)-3-Hydroxytetradecanoyl-[acyl-carrier protein] <=> trans-Tetradec-2-enoyl-[acp] + H2O (R04568, EC 2.3.1.-). Catalysed by fatty acid synthase, bacteria type: fas.
(24) trans-Tetradec-2-enoyl-[acp] <=> Tetradecanoyl-[acp]. Tetradecanoyl-[acp] + NAD+ <=> trans-Tetradec-2-enoyl-[acp] + NADH + H+ (R04966, EC 2.3.1.-). Catalysed by fatty acid synthase, bacteria type: fas.
(25) Tetradecanoyl-[acp] + Malonyl-[acyl-carrier protein] <=> 3-Oxohexadecanoyl-[acp]. Tetradecanoyl-[acp] + Malonyl-[acyl-carrier protein] <=> 3-Oxohexadecanoyl-[acp] + CO2 + Acyl-carrier protein (R04968, EC 2.3.1.-). Catalysed by fatty acid synthase, bacteria type: fas.
(26) 3-Oxohexadecanoyl-[acp] <=> (3R)-3-Hydroxypalmitoyl-[acyl-carrier protein]. (3R)-3-Hydroxypalmitoyl-[acyl-carrier protein] + NADP+ <=> 3-Oxohexadecanoyl-[acp] + NADPH + H+ (R04543, EC 2.3.1.-). Catalysed by fatty acid synthase, bacteria type: fas.
(27) (3R)-3-Hydroxypalmitoyl-[acyl-carrier protein] <=> trans-Hexadec-2-enoyl-[acp]. (3R)-3-Hydroxypalmitoyl-[acyl-carrier protein] <=> trans-Hexadec-2-enoyl-[acp] + H2O (R04544, EC 2.3.1.-). Catalysed by fatty acid synthase, bacteria type: fas.
(28) trans-Hexadec-2-enoyl-[acp] <=> Hexadecanoyl-[acp]. Hexadecanoyl-[acp] + NAD+ <=> trans-Hexadec-2-enoyl-[acp] + NADH + H+ (R04969, EC 2.3.1.-). Catalysed by fatty acid synthase, bacteria type: fas.

[Reaction sequence 2]
(1) Acetyl-CoA + Oxaloacetate <=> Citrate. Citrate + CoA <=> Acetyl-CoA + H2O + Oxaloacetate (R00351, EC 2.3.3.1). Catalysed by citrate synthase: gltA (CULC0102_0756).
(2) Citrate <=> Isocitrate. Citrate <=> cis-Aconitate + H2O (R01325, EC 4.2.1.3). Catalysed by aconitate hydratase: acn (CULC0102_1259). Then: Isocitrate <=> cis-Aconitate + H2O (R01900, EC 4.2.1.3). Catalysed by aconitate hydratase: acn. Alternatively: Citrate <=> Isocitrate (R01324, EC 4.2.1.3). Catalysed by aconitate hydratase: acn.
(3) Isocitrate <=> 2-Oxoglutarate. Isocitrate + NADP+ <=> Oxalosuccinate + NADPH + H+ (R01899, EC 1.1.1.42). Catalysed by isocitrate dehydrogenase: icd (CULC0102_0613). Then: Oxalosuccinate <=> 2-Oxoglutarate + CO2 (R00268, EC 1.1.1.42). Catalysed by isocitrate dehydrogenase: icd. Alternatively: Isocitrate + NADP+ <=> 2-Oxoglutarate + CO2 + NADPH + H+ (R00267, EC 1.1.1.42). Catalysed by isocitrate dehydrogenase: icd.
(4) 2-Oxoglutarate + Enzyme N6-(lipoyl)lysine => [Dihydrolipoyllysine-residue succinyltransferase] S-succinyldihydrolipoyllysine. 2-Oxoglutarate + Thiamin diphosphate <=> 3-Carboxy-1-hydroxypropyl-ThPP + CO2 (R00621, EC 1.2.4.2). Catalysed by multifunctional 2-oxoglutarate metabolism enzyme: CULC0102_0955. Then: 3-Carboxy-1-hydroxypropyl-ThPP + Enzyme N6-(lipoyl)lysine <=> [Dihydrolipoyllysine-residue succinyltransferase] S-succinyldihydrolipoyllysine + Thiamin diphosphate (R03316, EC 1.2.4.2). Catalysed by multifunctional 2-oxoglutarate metabolism enzyme: CULC0102_0955. Alternatively: 2-Oxoglutarate + Enzyme N6-(lipoyl)lysine <=> [Dihydrolipoyllysine-residue succinyltransferase] S-succinyldihydrolipoyllysine + CO2 (R01700, EC 1.2.4.2). Catalysed by multifunctional 2-oxoglutarate metabolism enzyme: CULC0102_0955.
(5) [Dihydrolipoyllysine-residue succinyltransferase] S-succinyldihydrolipoyllysine => Succinyl-CoA + Enzyme N6-(dihydrolipoyl)lysine. Succinyl-CoA + Enzyme N6-(dihydrolipoyl)lysine <=> CoA + [Dihydrolipoyllysine-residue succinyltransferase] S-succinyldihydrolipoyllysine (R02570, EC 2.3.1.61). Catalysed by multifunctional 2-oxoglutarate metabolism enzyme: CULC0102_0955.
(6) Enzyme N6-(dihydrolipoyl)lysine <=> Enzyme N6-(lipoyl)lysine. Enzyme N6-(dihydrolipoyl)lysine + NAD+ <=> Enzyme N6-(lipoyl)lysine + NADH + H+ (R07618, EC 1.8.1.4). Catalysed by dihydrolipoyl dehydrogenase: lpd (CULC0102_0333).
(7) Succinyl-CoA <=> Succinate. Succinyl-CoA + Acetate <=> Acetyl-CoA + Succinate (R10343, EC 2.8.3.18). Catalysed by succinyl-CoA:acetate CoA-transferase: cat (CULC0102_1923).
(8) Succinate <=> Fumarate. Quinone + Succinate <=> Hydroquinone + Fumarate (R02164, EC 1.3.5.1). Catalysed by succinate dehydrogenase flavoprotein subunit: sdhA (CULC0102_0336); succinate dehydrogenase iron-sulfur subunit: sdhB (CULC0102_0337); succinate dehydrogenase cytochrome b subunit: sdhC (CULC0102_0335).
(9) Fumarate <=> (S)-Malate. (S)-Malate <=> Fumarate + H2O (R01082, EC 4.2.1.2). Catalysed by fumarate hydratase, class II: fum (CULC0102_0892).
(10) (S)-Malate <=> Oxaloacetate. (S)-Malate + NAD+ <=> Oxaloacetate + NADH + H+ (R00342, EC 1.1.1.37). Catalysed by malate dehydrogenase: mdh (CULC0102_1811). Alternatively: (S)-Malate + Quinone <=> Oxaloacetate + Hydroquinone (R00361, EC 1.1.5.4). Catalysed by malate dehydrogenase (quinone): mqo (CULC0102_1519).

[Reaction sequence 3]
(1) 5-Phospho-alpha-D-ribose 1-diphosphate + L-Glutamine <=> 5-Phosphoribosylamine. 5-Phosphoribosylamine + Diphosphate + L-Glutamate <=> L-Glutamine + 5-Phospho-alpha-D-ribose 1-diphosphate + H2O (R01072, EC 2.4.2.14). Catalysed by amidophosphoribosyltransferase: purF (CULC0102_1939).
(2) 5-Phosphoribosylamine <=> 5'-Phosphoribosylglycinamide. ATP + 5-Phosphoribosylamine + Glycine <=> ADP + Orthophosphate + 5'-Phosphoribosylglycinamide (R04144, EC 6.3.4.13). Catalysed by phosphoribosylamine---glycine ligase: CULC0102_1955.
(3) 5'-Phosphoribosylglycinamide <=> 5'-Phosphoribosyl-N-formylglycinamide. 10-Formyltetrahydrofolate + 5'-Phosphoribosylglycinamide <=> Tetrahydrofolate + 5'-Phosphoribosyl-N-formylglycinamide (R04325, EC 2.1.2.2). Catalysed by phosphoribosylglycinamide formyltransferase 1: purN (CULC0102_0799). Alternatively: Formate + ATP + 5'-Phosphoribosylglycinamide <=> ADP + Orthophosphate + 5'-Phosphoribosyl-N-formylglycinamide (R06974, EC 6.3.1.21). Catalysed by phosphoribosylglycinamide formyltransferase 2: purT (CULC0102_2060).
(4) 5'-Phosphoribosyl-N-formylglycinamide <=> 2-(Formamido)-N1-(5'-phosphoribosyl)acetamidine. ATP + 5'-Phosphoribosyl-N-formylglycinamide + L-Glutamine + H2O <=> ADP + Orthophosphate + 2-(Formamido)-N1-(5'-phosphoribosyl)acetamidine + L-Glutamate (R04463, EC 6.3.5.3). Catalysed by phosphoribosylformylglycinamidine synthase subunit PurS: purS (CULC0102_1946); phosphoribosylformylglycinamidine synthase subunit PurQ / glutaminase: purQ (CULC0102_1945); phosphoribosylformylglycinamidine synthase subunit PurL: purL (CULC0102_1944).
(5) 2-(Formamido)-N1-(5'-phosphoribosyl)acetamidine <=> Aminoimidazole ribotide. ATP + 2-(Formamido)-N1-(5'-phosphoribosyl)acetamidine <=> ADP + Orthophosphate + Aminoimidazole ribotide (R04208, EC 6.3.3.1). Catalysed by phosphoribosylformylglycinamidine cyclo-ligase: purM (CULC0102_1938).
(6) Aminoimidazole ribotide <=> 5-Carboxyamino-1-(5-phospho-D-ribosyl)imidazole. ATP + Aminoimidazole ribotide + HCO3- <=> ADP + Orthophosphate + 5-Carboxyamino-1-(5-phospho-D-ribosyl)imidazole (R07404, EC 6.3.4.18). Catalysed by 5-(carboxyamino)imidazole ribonucleotide synthase: purK (CULC0102_0651).
(7) 5-Carboxyamino-1-(5-phospho-D-ribosyl)imidazole <=> 1-(5-Phospho-D-ribosyl)-5-amino-4-imidazolecarboxylate (R07405, EC 5.4.99.18). Catalysed by 5-(carboxyamino)imidazole ribonucleotide mutase: purE (CULC0102_0652).
(8) 1-(5-Phospho-D-ribosyl)-5-amino-4-imidazolecarboxylate <=> 1-(5'-Phosphoribosyl)-5-amino-4-(N-succinocarboxamide)-imidazole. ATP + 1-(5-Phospho-D-ribosyl)-5-amino-4-imidazolecarboxylate + L-Aspartate <=> ADP + Orthophosphate + 1-(5'-Phosphoribosyl)-5-amino-4-(N-succinocarboxamide)-imidazole (R04591, EC 6.3.2.6). Catalysed by phosphoribosylaminoimidazole-succinocarboxamide synthase: purC (CULC0102_1950).
(9) 1-(5'-Phosphoribosyl)-5-amino-4-(N-succinocarboxamide)-imidazole <=> 1-(5'-Phosphoribosyl)-5-amino-4-imidazolecarboxamide. 1-(5'-Phosphoribosyl)-5-amino-4-(N-succinocarboxamide)-imidazole <=> Fumarate + 1-(5'-Phosphoribosyl)-5-amino-4-imidazolecarboxamide (R04559, EC 4.3.2.2). Catalysed by adenylosuccinate lyase: purB (CULC0102_1951).
(10) 1-(5'-Phosphoribosyl)-5-amino-4-imidazolecarboxamide <=> 1-(5'-Phosphoribosyl)-5-formamido-4-imidazolecarboxamide. 10-Formyltetrahydrofolate + 1-(5'-Phosphoribosyl)-5-amino-4-imidazolecarboxamide <=> Tetrahydrofolate + 1-(5'-Phosphoribosyl)-5-formamido-4-imidazolecarboxamide (R04560, EC 2.1.2.3). Catalysed by phosphoribosylaminoimidazolecarboxamide formyltransferase / IMP cyclohydrolase: purH (CULC0102_0800).
(11) 1-(5'-Phosphoribosyl)-5-formamido-4-imidazolecarboxamide <=> IMP. IMP + H2O <=> 1-(5'-Phosphoribosyl)-5-formamido-4-imidazolecarboxamide (R01127, EC 3.5.4.10). Catalysed by phosphoribosylaminoimidazolecarboxamide formyltransferase / IMP cyclohydrolase: purH.

[Reaction sequence 4]
(1) beta-D-Glucose 6-phosphate <=> D-Glucono-1,5-lactone 6-phosphate. beta-D-Glucose 6-phosphate + NADP+ <=> D-Glucono-1,5-lactone 6-phosphate + NADPH + H+ (R02736, EC 1.1.1.363, 1.1.1.49). Catalysed by glucose-6-phosphate 1-dehydrogenase: zwf (CULC0102_1330). Alternatively: beta-D-Glucose 6-phosphate + NAD+ <=> D-Glucono-1,5-lactone 6-phosphate + NADH + H+ (R10907, EC 1.1.1.363). Catalysed by glucose-6-phosphate 1-dehydrogenase: zwf.
(2) D-Glucono-1,5-lactone 6-phosphate <=> 6-Phospho-D-gluconate. D-Glucono-1,5-lactone 6-phosphate + H2O <=> 6-Phospho-D-gluconate (R02035, EC 3.1.1.31). Catalysed by 6-phosphogluconolactonase: devB (CULC0102_1332).
(3) 6-Phospho-D-gluconate <=> D-Ribulose 5-phosphate. 6-Phospho-D-gluconate + NADP+ <=> D-Ribulose 5-phosphate + CO2 + NADPH + H+ (R01528, EC 1.1.1.44). Catalysed by 6-phosphogluconate dehydrogenase: gnd (CULC0102_1181). Alternatively: 6-Phospho-D-gluconate + NAD+ <=> D-Ribulose 5-phosphate + CO2 + NADH + H+ (R10221, EC 1.1.1.343). Catalysed by 6-phosphogluconate dehydrogenase: gnd.
(4) D-Ribulose 5-phosphate <=> D-Xylulose 5-phosphate (R01529, EC 5.1.3.1). Catalysed by ribulose-phosphate 3-epimerase: rpe (CULC0102_1347).
(5) From the product of step 3: D-Ribulose 5-phosphate <=> D-Ribose 5-phosphate. D-Ribose 5-phosphate <=> D-Ribulose 5-phosphate (R01056, EC 5.3.1.6). Catalysed by ribose 5-phosphate isomerase B: rpi (CULC0102_1821).
(6) D-Ribose 5-phosphate + D-Xylulose 5-phosphate <=> Sedoheptulose 7-phosphate + D-Glyceraldehyde 3-phosphate. Sedoheptulose 7-phosphate + D-Glyceraldehyde 3-phosphate <=> D-Ribose 5-phosphate + D-Xylulose 5-phosphate (R01641, EC 2.2.1.1). Catalysed by transketolase: tkt (CULC0102_1328).
(7) Sedoheptulose 7-phosphate + D-Glyceraldehyde 3-phosphate <=> D-Erythrose 4-phosphate + D-Fructose 6-phosphate (R08575, EC 2.2.1.2). Catalysed by transaldolase: tal (CULC0102_1329).
(8) D-Erythrose 4-phosphate + D-Xylulose 5-phosphate <=> D-Fructose 6-phosphate + D-Glyceraldehyde 3-phosphate. D-Fructose 6-phosphate + D-Glyceraldehyde 3-phosphate <=> D-Erythrose 4-phosphate + D-Xylulose 5-phosphate (R01067, EC 2.2.1.1). Catalysed by transketolase: tkt.
(9) D-Fructose 6-phosphate <=> alpha-D-Glucose 6-phosphate. alpha-D-Glucose 6-phosphate <=> D-Fructose 6-phosphate (R13199, EC 5.3.1.9). Catalysed by glucose-6-phosphate isomerase: pgi (CULC0102_0792).
(10) alpha-D-Glucose 6-phosphate <=> beta-D-Glucose 6-phosphate (R02739, EC 5.1.3.15, 5.3.1.9). Catalysed by glucose-6-phosphate 1-epimerase: CULC0102_2314; glucose-6-phosphate isomerase: pgi.

[Reaction sequence 5]
(1) Pyruvate <=> (S)-2-Acetolactate. (S)-2-Acetolactate + CO2 <=> 2 Pyruvate (R00226, EC 2.2.1.6). Catalysed by acetolactate synthase I/II/III large subunit: ilvB (CULC0102_1051); acetolactate synthase I/III small subunit: ilvN (CULC0102_1052).
(2) (S)-2-Acetolactate <=> 3-Hydroxy-3-methyl-2-oxobutanoic acid (R05071, EC 1.1.1.86). Catalysed by ketol-acid reductoisomerase: ilvC (CULC0102_1053).
(3) 3-Hydroxy-3-methyl-2-oxobutanoic acid => (R)-2,3-Dihydroxy-3-methylbutanoate. (R)-2,3-Dihydroxy-3-methylbutanoate + NADP+ <=> 3-Hydroxy-3-methyl-2-oxobutanoic acid + NADPH + H+ (R04440, EC 1.1.1.86). Catalysed by ketol-acid reductoisomerase: ilvC.
- Alternative to steps 2-3: (S)-2-Acetolactate => (R)-2,3-Dihydroxy-3-methylbutanoate. (R)-2,3-Dihydroxy-3-methylbutanoate + NADP+ <=> (S)-2-Acetolactate + NADPH + H+ (R04439, EC 1.1.1.86). Catalysed by ketol-acid reductoisomerase: ilvC.
(4) (R)-2,3-Dihydroxy-3-methylbutanoate <=> 3-Methyl-2-oxobutanoic acid. (R)-2,3-Dihydroxy-3-methylbutanoate <=> 3-Methyl-2-oxobutanoic acid + H2O (R04441, EC 4.2.1.9). Catalysed by dihydroxy-acid dehydratase: ilvD (CULC0102_1048).
(5) 3-Methyl-2-oxobutanoic acid <=> L-Valine. L-Valine + 2-Oxoglutarate <=> 3-Methyl-2-oxobutanoic acid + L-Glutamate (R01214, EC 2.6.1.42). Catalysed by branched-chain amino acid aminotransferase: ilvE (CULC0102_1670).
(6) New starting compound: 2-Oxobutanoate <=> (S)-2-Aceto-2-hydroxybutanoate. Pyruvate + 2-Oxobutanoate <=> (S)-2-Aceto-2-hydroxybutanoate + CO2 (R08648, EC 2.2.1.6). Catalysed by acetolactate synthase I/II/III large subunit: ilvB; acetolactate synthase I/III small subunit: ilvN.
(7) (S)-2-Aceto-2-hydroxybutanoate <=> (R)-3-Hydroxy-3-methyl-2-oxopentanoate (R05069, EC 1.1.1.86). Catalysed by ketol-acid reductoisomerase: ilvC.
(8) (R)-3-Hydroxy-3-methyl-2-oxopentanoate => (R)-2,3-Dihydroxy-3-methylpentanoate. (R)-2,3-Dihydroxy-3-methylpentanoate + NADP+ <=> (R)-3-Hydroxy-3-methyl-2-oxopentanoate + NADPH + H+ (R05068, EC 1.1.1.86). Catalysed by ketol-acid reductoisomerase: ilvC.
(9) (R)-2,3-Dihydroxy-3-methylpentanoate <=> (S)-3-Methyl-2-oxopentanoic acid. (R)-2,3-Dihydroxy-3-methylpentanoate <=> (S)-3-Methyl-2-oxopentanoic acid + H2O (R05070, EC 4.2.1.9). Catalysed by dihydroxy-acid dehydratase: ilvD.
(10) (S)-3-Methyl-2-oxopentanoic acid <=> L-Isoleucine. L-Isoleucine + 2-Oxoglutarate <=> (S)-3-Methyl-2-oxopentanoic acid + L-Glutamate (R02199, EC 2.6.1.42). Catalysed by branched-chain amino acid aminotransferase: ilvE.

[Reaction sequence 6]
(1) alpha-D-Glucose <=> alpha-D-Glucose 6-phosphate. ATP + alpha-D-Glucose <=> ADP + alpha-D-Glucose 6-phosphate (R01786, EC 2.7.1.2). Catalysed by glucokinase: glk (CULC0102_1653), nagK (CULC0102_2297). Alternatively: Polyphosphate + alpha-D-Glucose <=> Polyphosphate + alpha-D-Glucose 6-phosphate (R02189, EC 2.7.1.63). Catalysed by polyphosphate glucokinase: ppgK (CULC0102_1433).
(2) alpha-D-Glucose 6-phosphate <=> D-Fructose 6-phosphate. Reaction R13199 (pgi), as in step 9 of reaction sequence 4.
(3) D-Fructose 6-phosphate <=> D-Fructose 1,6-bisphosphate. ATP + D-Fructose 6-phosphate <=> ADP + D-Fructose 1,6-bisphosphate (R00756, EC 2.7.1.11). Catalysed by ATP-dependent phosphofructokinase / diphosphate-dependent phosphofructokinase: pfkA (CULC0102_1040).
(4) D-Fructose 1,6-bisphosphate <=> Glycerone phosphate + D-Glyceraldehyde 3-phosphate (R01068, EC 4.1.2.13). Catalysed by fructose-bisphosphate aldolase, class II: fba (CULC0102_2084).
(5) Glycerone phosphate <=> D-Glyceraldehyde 3-phosphate. D-Glyceraldehyde 3-phosphate <=> Glycerone phosphate (R01015, EC 5.3.1.1). Catalysed by triosephosphate isomerase (TIM): tpi (CULC0102_1335).
(6) D-Glyceraldehyde 3-phosphate <=> 3-Phospho-D-glyceroyl phosphate. D-Glyceraldehyde 3-phosphate + Orthophosphate + NAD+ <=> 3-Phospho-D-glyceroyl phosphate + NADH + H+ (R01061, EC 1.2.1.12). Catalysed by glyceraldehyde 3-phosphate dehydrogenase (phosphorylating): gapB (CULC0102_0848), gapA (CULC0102_1337).
(7) 3-Phospho-D-glyceroyl phosphate <=> 3-Phospho-D-glycerate. ATP + 3-Phospho-D-glycerate <=> ADP + 3-Phospho-D-glyceroyl phosphate (R01512, EC 2.7.2.3). Catalysed by phosphoglycerate kinase: pgk (CULC0102_1336).
(8) 3-Phospho-D-glycerate <=> 2-Phospho-D-glycerate. 2-Phospho-D-glycerate <=> 3-Phospho-D-glycerate (R01518, EC 5.4.2.11). Catalysed by 2,3-bisphosphoglycerate-dependent phosphoglycerate mutase: gpmA (CULC0102_0351).
(9) 2-Phospho-D-glycerate <=> Phosphoenolpyruvate. 2-Phospho-D-glycerate <=> Phosphoenolpyruvate + H2O (R00658, EC 4.2.1.11). Catalysed by enolase 1/2/3: eno (CULC0102_0868).
(10) Phosphoenolpyruvate <=> Pyruvate. ATP + Pyruvate <=> ADP + Phosphoenolpyruvate (R00200, EC 2.7.1.40). Catalysed by pyruvate kinase: pyk (CULC0102_1584).

[Reaction sequence 7]
(1) 5-Phospho-alpha-D-ribose 1-diphosphate <=> 1-(5-Phospho-D-ribosyl)-ATP. 1-(5-Phospho-D-ribosyl)-ATP + Diphosphate <=> ATP + 5-Phospho-alpha-D-ribose 1-diphosphate (R01071, EC 2.4.2.17). Catalysed by ATP phosphoribosyltransferase: hisG (CULC0102_1228).
(2) 1-(5-Phospho-D-ribosyl)-ATP <=> Phosphoribosyl-AMP. 1-(5-Phospho-D-ribosyl)-ATP + H2O <=> Phosphoribosyl-AMP + Diphosphate (R04035, EC 3.6.1.31). Catalysed by phosphoribosyl-ATP pyrophosphohydrolase: hisE1 (CULC0102_1229).
(3) Phosphoribosyl-AMP <=> 5-(5-Phospho-D-ribosylaminoformimino)-1-(5-phosphoribosyl)-imidazole-4-carboxamide. Phosphoribosyl-AMP + H2O <=> 5-(5-Phospho-D-ribosylaminoformimino)-1-(5-phosphoribosyl)-imidazole-4-carboxamide (R04037, EC 3.5.4.19). Catalysed by phosphoribosyl-AMP cyclohydrolase: hisI (CULC0102_1588).
(4) 5-(5-Phospho-D-ribosylaminoformimino)-1-(5-phosphoribosyl)-imidazole-4-carboxamide <=> N-(5'-Phospho-D-1'-ribulosylformimino)-5-amino-1-(5''-phospho-D-ribosyl)-4-imidazolecarboxamide (R04640, EC 5.3.1.16). Catalysed by phosphoribosyl isomerase A: hisA (CULC0102_1591).
(5) N-(5'-Phospho-D-1'-ribulosylformimino)-5-amino-1-(5''-phospho-D-ribosyl)-4-imidazolecarboxamide <=> D-erythro-1-(Imidazol-4-yl)glycerol 3-phosphate. N-(5'-Phospho-D-1'-ribulosylformimino)-5-amino-1-(5''-phospho-D-ribosyl)-4-imidazolecarboxamide + L-Glutamine <=> D-erythro-1-(Imidazol-4-yl)glycerol 3-phosphate + 1-(5'-Phosphoribosyl)-5-amino-4-imidazolecarboxamide + L-Glutamate (R04558, EC 4.3.2.10). Catalysed by imidazole glycerol-phosphate synthase subunit HisF: hisF (CULC0102_1589); imidazole glycerol-phosphate synthase subunit HisH: hisH (CULC0102_1592).
(6) D-erythro-1-(Imidazol-4-yl)glycerol 3-phosphate <=> 3-(Imidazol-4-yl)-2-oxopropyl phosphate. D-erythro-1-(Imidazol-4-yl)glycerol 3-phosphate <=> 3-(Imidazol-4-yl)-2-oxopropyl phosphate + H2O (R03457, EC 4.2.1.19). Catalysed by imidazoleglycerol-phosphate dehydratase: hisB (CULC0102_1595).
(7) 3-(Imidazol-4-yl)-2-oxopropyl phosphate <=> L-Histidinol phosphate. L-Histidinol phosphate + 2-Oxoglutarate <=> 3-(Imidazol-4-yl)-2-oxopropyl phosphate + L-Glutamate (R03243, EC 2.6.1.9). Catalysed by histidinol-phosphate aminotransferase: CULC0102_0164, hisC (CULC0102_1596), CULC0102_1712.
(8) L-Histidinol phosphate <=> L-Histidinol. L-Histidinol phosphate + H2O <=> L-Histidinol + Orthophosphate (R03013, EC 3.1.3.15). Catalysed by histidinol-phosphatase: CULC0102_0727.
(9) L-Histidinol <=> L-Histidinal. L-Histidinol + NAD+ <=> L-Histidinal + NADH + H+ (R03012, EC 1.1.1.23). Catalysed by histidinol dehydrogenase: hisD (CULC0102_1597).
(10) L-Histidinal <=> L-Histidine. L-Histidinal + H2O + NAD+ <=> L-Histidine + NADH + H+ (R01163, EC 1.1.1.23). Catalysed by histidinol dehydrogenase: hisD.

[Reaction sequence 8]
(1) L-Aspartate <=> 4-Phospho-L-aspartate. ATP + L-Aspartate <=> ADP + 4-Phospho-L-aspartate (R00480, EC 2.7.2.4). Catalysed by aspartate kinase: lysC (CULC0102_0260).
(2) 4-Phospho-L-aspartate <=> L-Aspartate 4-semialdehyde. L-Aspartate 4-semialdehyde + Orthophosphate + NADP+ <=> 4-Phospho-L-aspartate + NADPH + H+ (R02291, EC 1.2.1.11). Catalysed by aspartate-semialdehyde dehydrogenase: asd (CULC0102_0262).
(3) L-Aspartate 4-semialdehyde <=> (2S,4S)-4-Hydroxy-2,3,4,5-tetrahydrodipicolinate. L-Aspartate 4-semialdehyde + Pyruvate <=> (2S,4S)-4-Hydroxy-2,3,4,5-tetrahydrodipicolinate + H2O (R10147, EC 4.3.3.7). Catalysed by 4-hydroxy-tetrahydrodipicolinate synthase: dapA (CULC0102_1491), CULC0102_1851, nanA (CULC0102_2303).
(4) (2S,4S)-4-Hydroxy-2,3,4,5-tetrahydrodipicolinate <=> 2,3,4,5-Tetrahydrodipicolinate. 2,3,4,5-Tetrahydrodipicolinate + NAD+ + H2O <=> (2S,4S)-4-Hydroxy-2,3,4,5-tetrahydrodipicolinate + NADH + H+ (R04198, EC 1.17.1.8). Catalysed by 4-hydroxy-tetrahydrodipicolinate reductase: dapB (CULC0102_1493). Alternatively: 2,3,4,5-Tetrahydrodipicolinate + NADP+ + H2O <=> (2S,4S)-4-Hydroxy-2,3,4,5-tetrahydrodipicolinate + NADPH + H+ (R04199, EC 1.17.1.8). Catalysed by 4-hydroxy-tetrahydrodipicolinate reductase: dapB.
(5) 2,3,4,5-Tetrahydrodipicolinate <=> N-Succinyl-2-L-amino-6-oxoheptanedioate. Succinyl-CoA + 2,3,4,5-Tetrahydrodipicolinate + H2O <=> CoA + N-Succinyl-2-L-amino-6-oxoheptanedioate (R04365, EC 2.3.1.117). Catalysed by 2,3,4,5-tetrahydropyridine-2,6-dicarboxylate N-succinyltransferase: dapD (CULC0102_0933), CULC0102_0935.
(6) N-Succinyl-2-L-amino-6-oxoheptanedioate <=> N-Succinyl-LL-2,6-diaminoheptanedioate. N-Succinyl-LL-2,6-diaminoheptanedioate + 2-Oxoglutarate <=> N-Succinyl-2-L-amino-6-oxoheptanedioate + L-Glutamate (R04475, EC 2.6.1.17). Catalysed by acetylornithine/N-succinyldiaminopimelate aminotransferase: argD (CULC0102_1129); N-succinyldiaminopimelate aminotransferase: CULC0102_0741.
(7) N-Succinyl-LL-2,6-diaminoheptanedioate <=> LL-2,6-Diaminoheptanedioate. N-Succinyl-LL-2,6-diaminoheptanedioate + H2O <=> Succinate + LL-2,6-Diaminoheptanedioate (R02734, EC 3.5.1.18). Catalysed by succinyl-diaminopimelate desuccinylase: dapE (CULC0102_0936).
(8) LL-2,6-Diaminoheptanedioate <=> meso-2,6-Diaminoheptanedioate (R02735, EC 5.1.1.7). Catalysed by diaminopimelate epimerase: dapF (CULC0102_1469).
(9) meso-2,6-Diaminoheptanedioate <=> L-Lysine. meso-2,6-Diaminoheptanedioate <=> L-Lysine + CO2 (R00451, EC 4.1.1.20). Catalysed by diaminopimelate decarboxylase: odc (CULC0102_0773), lysA (CULC0102_0991).

[Reaction sequence 9]
(1) Cob(II)yrinate a,c diamide <=> Adenosyl cobyrinate a,c diamide. 2 ATP + 2 Cob(II)yrinate a,c diamide + [Reduced NADPH---hemoprotein reductase] <=> 2 Triphosphate + 2 Adenosyl cobyrinate a,c diamide + [Oxidized NADPH---hemoprotein reductase] (R12184, EC 2.5.1.17). Catalysed by cob(I)alamin adenosyltransferase: CULC0102_1913; cob(I)alamin adenosyltransferase: cobO (CULC0102_1516).
(2) Adenosyl cobyrinate a,c diamide <=> Adenosyl cobyrinate hexaamide. Adenosyl cobyrinate a,c diamide + 4 L-Glutamine + 4 ATP + 4 H2O <=> Adenosyl cobyrinate hexaamide + 4 L-Glutamate + 4 Orthophosphate + 4 ADP (R05225, EC 6.3.5.10). Catalysed by adenosylcobyric acid synthase: cobQ (CULC0102_1524).
(3) Adenosyl cobyrinate hexaamide <=> Adenosyl cobinamide. ATP + Adenosyl cobyrinate hexaamide + (R)-1-Aminopropan-2-ol <=> ADP + Orthophosphate + Adenosyl cobinamide (R07302, EC 6.3.1.10). Catalysed by adenosylcobinamide-phosphate synthase: cobD (CULC0102_1716).
(4) Adenosyl cobinamide <=> Adenosyl cobinamide phosphate. Adenosyl cobinamide + ATP <=> Adenosyl cobinamide phosphate + ADP (R05221, EC 2.7.1.156). Catalysed by adenosylcobinamide kinase / adenosylcobinamide-phosphate guanylyltransferase: CULC0102_1667. Alternatively: Adenosyl cobinamide + GTP <=> Adenosyl cobinamide phosphate + GDP (R06558, EC 2.7.1.156). Catalysed by adenosylcobinamide kinase / adenosylcobinamide-phosphate guanylyltransferase: CULC0102_1667.
- Alternative to steps 3-4: Adenosyl cobyrinate hexaamide <=> Adenosyl cobinamide phosphate. Adenosyl cobyrinate hexaamide + D-1-Aminopropan-2-ol O-phosphate + ATP <=> Adenosyl cobinamide phosphate + ADP + Orthophosphate (R06529, EC 6.3.1.10). Catalysed by adenosylcobinamide-phosphate synthase: cobD.
(5) Adenosyl cobinamide phosphate <=> Adenosine-GDP-cobinamide. Adenosyl cobinamide phosphate + GTP <=> Adenosine-GDP-cobinamide + Diphosphate (R05222, EC 2.7.7.62). Catalysed by adenosylcobinamide kinase / adenosylcobinamide-phosphate guanylyltransferase: CULC0102_1667.
(6) New starting compound: Dimethylbenzimidazole <=> N1-(5-Phospho-alpha-D-ribosyl)-5,6-dimethylbenzimidazole. Nicotinate D-ribonucleotide + Dimethylbenzimidazole <=> Nicotinate + N1-(5-Phospho-alpha-D-ribosyl)-5,6-dimethylbenzimidazole + H+ (R04148, EC 2.4.2.21). Catalysed by nicotinate-nucleotide--dimethylbenzimidazole phosphoribosyltransferase: cobT (CULC0102_1668).
(7) N1-(5-Phospho-alpha-D-ribosyl)-5,6-dimethylbenzimidazole <=> alpha-Ribazole. N1-(5-Phospho-alpha-D-ribosyl)-5,6-dimethylbenzimidazole + H2O <=> alpha-Ribazole + Orthophosphate (R04594, EC 3.1.3.73). Catalysed by ribonuclease H / adenosylcobalamin/alpha-ribazole phosphatase: CULC0102_1710.
(8) Adenosine-GDP-cobinamide + alpha-Ribazole <=> Cobamide coenzyme. Cobamide coenzyme + GMP <=> Adenosine-GDP-cobinamide + alpha-Ribazole (R05223, EC 2.7.8.26). Catalysed by adenosylcobinamide-GDP ribazoletransferase: cobS (CULC0102_1669).

[Reaction sequence 10]
(1) Oxaloacetate <=> Phosphoenolpyruvate. GTP + Oxaloacetate <=> GDP + Phosphoenolpyruvate + CO2 (R00431, EC 4.1.1.32). Catalysed by phosphoenolpyruvate carboxykinase (GTP): pckA (CULC0102_2169). Alternatively: ITP + Oxaloacetate <=> IDP + Phosphoenolpyruvate + CO2 (R00726, EC 4.1.1.32). Catalysed by phosphoenolpyruvate carboxykinase (GTP): pckA.
(2) Phosphoenolpyruvate <=> 2-Phospho-D-glycerate. Reaction R00658 (eno), as in step 9 of reaction sequence 6.
(3) 2-Phospho-D-glycerate <=> 3-Phospho-D-glycerate. Reaction R01518 (gpmA), as in step 8 of reaction sequence 6.
(4) 3-Phospho-D-glycerate <=> 3-Phospho-D-glyceroyl phosphate. Reaction R01512 (pgk), as in step 7 of reaction sequence 6.
(5) 3-Phospho-D-glyceroyl phosphate <=> D-Glyceraldehyde 3-phosphate. Reaction R01061 (gapB, gapA), as in step 6 of reaction sequence 6.
(6) D-Glyceraldehyde 3-phosphate <=> Glycerone phosphate. Reaction R01015 (tpi), as in step 5 of reaction sequence 6.
(7) Glycerone phosphate + D-Glyceraldehyde 3-phosphate <=> D-Fructose 1,6-bisphosphate. Reaction R01068 (fba), as in step 4 of reaction sequence 6.
(8) D-Fructose 1,6-bisphosphate <=> D-Fructose 6-phosphate. D-Fructose 1,6-bisphosphate + H2O <=> D-Fructose 6-phosphate + Orthophosphate (R00762, EC 3.1.3.11). Catalysed by fructose-1,6-bisphosphatase II: glpX (CULC0102_0893).

[Reaction sequence 11]
(1) D-Glyceraldehyde 3-phosphate + Pyruvate <=> 1-Deoxy-D-xylulose 5-phosphate. Pyruvate + D-Glyceraldehyde 3-phosphate <=> 1-Deoxy-D-xylulose 5-phosphate + CO2 (R05636, EC 2.2.1.7). Catalysed by 1-deoxy-D-xylulose-5-phosphate synthase: dxs (CULC0102_1424).

Name of this pathway: Metabolic pathways - Corynebacterium ulcerans 0102
KEGG pathway cue01100
Class: Pathway map
